1496.2545.PATRIC.KEGGprot.bhi (csbl/cdifficile_diet_interactions): Drug metabolism - other enzymes
Organism: an organism or community that the file does not name
8 reactions and 14 genes.
The model file names no subsystems; reactions are grouped by the subsystem or pathway that their identifiers have in BiGG, VMH, KEGG or MetaCyc, so a group may be only a fragment of its pathway.
The model names genes by KEGG entries, such as cdc:CD196_3045. These are probably homologs, not this organism's own genes.

1. 6-Methylthiopurine 5'-Monophosphate Ribonucleotide:Diphosphate Phospho-D-Ribosyltransferase (rxn11766_c), EC 2.4.2.8
   6-Methylmercaptopurine + PRPP <-> 6-Methylthioinosine-5'-monophosphate + PPi + H+  (cytosol)
   Genes: cdc:CD196_3045 or cdf:CD630_26910

2. 6-Thioinosine 5'-Monophosphate:Diphosphate Phospho-D-Ribosyltransferase (rxn11765_c), EC 2.4.2.8
   Mercaptopurine + PRPP <-> 6-Thioinosine 5'-monophosphate + PPi + H+  (cytosol)
   Genes: cdc:CD196_3045 or cdf:CD630_26910

3. 6-thioinosine 5'-monophosphate:NAD+ oxidoreductase (rxn11768_c), EC 1.1.1.205
   6-Thioinosine 5'-monophosphate + H2O + NAD <-> 6-Thioxanthine 5'-monophosphate + NADH + H+  (cytosol)
   Genes: cdf:CD630_23350 or mru:mru_1208 or mka:MK1600 or nir:NSED_00660 or mfs:MFS40622_0148

4. 6-Thioxanthine 5'-Monophosphate:L-Glutamine Amido-Ligase (Amp-Forming) (rxn11772_c), EC 6.3.5.2
   H2O + ATP + L-Glutamine + 6-Thioxanthine 5'-monophosphate <-> 6-Thioguanosine monophosphate + PPi + AMP + L-Glutamate + 3 H+  (cytosol)
   Genes: cdc:CD196_0211

5. 6-Thioguanosine Monophosphate:Diphosphate Phospho-D-Ribosyltransferase (rxn11773_c), EC 2.4.2.8
   Thioguanine + PRPP <-> 6-Thioguanosine monophosphate + PPi + H+  (cytosol)
   Genes: cdc:CD196_3045 or cdf:CD630_26910

6. ATP:5-fluorouridine 5'-phosphotransferase (rxn11760_c), EC 2.7.1.48
   5-Fluorouridine + ATP <-> 5-Fluorouridine monophosphate + ADP + H+  (cytosol)
   Genes: ial:IALB_0134 or cdc:CD196_0498

7. 5'-deoxy-5-fluorocytidine aminohydrolase (rxn11749_c), EC 3.5.4.5
   5'-Deoxy-5-fluorocytidine + H2O + H+ <-> Doxifluridine + NH3  (cytosol)
   Genes: cdf:CD630_24380 or cdc:CD196_0730

8. 5,6-dihydro-5-fluorouracil amidohydrolase (rxn11755_c), EC 3.5.2.2
   5-Fluorodihydrouracil + H2O <-> 2-Fluoro-3-ureidopropionic acid + H+  (cytosol)
   Genes: cdf:CD630_31780 or cdc:CD196_1947

Genes: cdf:CD630_23350, mru:mru_1208, mka:MK1600, nir:NSED_00660, mfs:MFS40622_0148, cdc:CD196_3045, cdf:CD630_26910, cdc:CD196_0211, ial:IALB_0134, cdc:CD196_0498, cdf:CD630_24380, cdc:CD196_0730, cdf:CD630_31780, cdc:CD196_1947